One subsystem of output_orthofinder_from_IAI1 (PaulineGHG/aucomana), a genome-scale metabolic model of an organism or community that the file does not name: 4 reactions and 4 genes.

1. biosynthetic peptidoglycan transglycosylase
   2 ditrans,octacis-undecaprenyldiphospho-N-acetyl-(N-acetylglucosaminyl)muramoyl-L-alanyl-γ-D-isoglutaminyl-L-lysyl-(glycyl)5-D-alanyl-D-alanine => H+ + di-trans,octa-cis-undecaprenyl diphosphate + a peptidoglycan dimer (S. aureus)  (cytosol)
   Genes: (CP000802_1_0152) or (CP000802_1_3403)

2. phospho-N-acetylmuramoyl-pentapeptide transferase
   UDP-N-acetyl-α-D-muramoyl-L-alanyl-γ-D-glutamyl-L-lysyl-D-alanyl-D-alanine + di-trans,octa-cis-undecaprenyl phosphate <=> undecaprenyl-diphospho-N-acetylmuramoyl-L-alanyl-γ-D-glutamyl-L-lysyl- D-alanyl-D-alanine + UMP  (cytosol)
   Genes: CP000802_1_0093

3. N-acetylglucosaminyl transferase
   undecaprenyl-diphospho-N-acetylmuramoyl-L-alanyl-γ-D-glutamyl-L-lysyl- D-alanyl-D-alanine + UDP-N-acetyl-α-D-glucosamine => H+ + ditrans,octacis-undecaprenyldiphospho-N-acetyl-(N-acetyl-β-D-glucosaminyl)muramoyl-L-alanyl-γ-D-glutamyl-L-lysyl-D-alanyl-D-alanine + UDP  (cytosol)
   Genes: CP000802_1_0096

4. fused glycosyl transferase; transpeptidase
   a peptidoglycan with (L-alanyl-γ-D-glutamyl-L-lysyl-D-alanyl-D-alanine) pentapeptide + ditrans,octacis-undecaprenyldiphospho-N-acetyl-(N-acetyl-β-D-glucosaminyl)muramoyl-L-alanyl-γ-D-glutamyl-L-lysyl-D-alanyl-D-alanine => di-trans,octa-cis-undecaprenyl diphosphate + a peptidoglycan with (L-alanyl-γ-D-glutamyl-L-lysyl-D-alanyl-D-alanine) pentapeptide  (cytosol)
   Genes: (CP000802_1_0152) or (CP000802_1_3403)

Genes: CP000802_1_0152, CP000802_1_3403, CP000802_1_0093, CP000802_1_0096

Subsystem: peptidoglycan biosynthesis II (staphylococci)